Pyruvate metabolism in Cutibacterium acnes HL059PA2
Subsystem of AGORA2 Cutibacterium acnes HL059PA2, a genome-scale metabolic model of Cutibacterium acnes HL059PA2, version 2.01. It holds 21 reactions and 26 genes.

reaction | equation | compartment | EC | gene rule | PMID
AACGLYDH: aldehyde dehydrogenase (aminoacetaldehyde, nad[c]) | Aminoacetaldehyde + H2O + NAD+ <-> Glycine + 2 H+ + NADH | cytosol | 1.2.1.3 | WP_002516030.1 | -
ACTNR: (R)-Acetoin racemase | (R)-Acetoin <-> (S)-Acetoin | cytosol | - | HMPREF9590_RS02460 or WP_002516775.1 | -
AKGS: 2-Oxogluterate synthase | CO2 + NADH + Succinyl-CoA -> 2-Oxoglutarate + CoA + NAD+ | cytosol | 1.2.4.2, 1.8.1.4, 2.3.1.61 | HMPREF9590_RS02140 or HMPREF9590_RS02140 | -
ALCD19: alcohol dehydrogenase (glycerol) | D-Glyceraldehyde + H+ + NADH <-> Glycerol + NAD+ | cytosol | 1.1.1.1 | HMPREF9590_RS09515 or HMPREF9590_RS03070 or WP_002515577.1 or WP_002520084.1 or HMPREF9590_RS07080 or HMPREF9590_RS10830 | -
DHAPT: Dihydroxyacetone phosphotransferase | glycerone + Phosphoenolpyruvate -> Dihydroxyacetone phosphate + Pyruvate | cytosol | 2.7.1.121 | HMPREF9590_RS01240 or HMPREF9590_RS01240 or HMPREF9590_RS01245 or HMPREF9590_RS01250 | -
LDH_D: D-Lactate Dehydrogenase | D-lactate + NAD+ <-> H+ + NADH + Pyruvate | cytosol | 1.1.1.28 | HMPREF9590_RS09505 or HMPREF9590_RS09505 | -
PFL: pyruvate formate lyase | CoA + Pyruvate -> Acetyl-CoA + Formate | cytosol | 2.3.1.54 | - | -
ACALD: acetaldehyde dehydrogenase (acetylating) | Acetaldehyde + CoA + NAD+ <-> Acetyl-CoA + H+ + NADH | cytosol | 1.2.1.10 | - | -
ACCOACL: Acetyl-CoA:carbon-dioxide ligase (ADP-forming) | Acetyl-CoA + Carboxybiotin-carboxyl-carrier protein -> Holocarboxylase (biotin covalent bound to Lys residue of apoC) + Malonyl-CoA | cytosol | 6.4.1.2 | HMPREF9590_RS00770 and HMPREF9590_RS00770 | -
POR4: Pyruvate-flavodoxin oxidoreductase (EC 1.2.7.-) | Acetyl-CoA + CO2 + Reduced ferredoxin <-> CoA + Oxidized ferredoxin + H+ + Pyruvate | cytosol | 1.2.7.1 | HMPREF9590_RS07770 | -
POX: pyruvate oxidase | H2O + Pyruvate + Ubiquinone-8 -> Acetate + CO2 + Ubiquinol-8 | cytosol | 1.2.2.2 | HMPREF9590_RS05855 | -
ACKr: acetate kinase | Acetate + ATP <-> Acetyl phosphate + ADP | cytosol | 2.7.2.1 | - | -
PTAr: phosphotransacetylase | Acetyl-CoA + phosphate <-> Acetyl phosphate + CoA | cytosol | 2.3.1.8 | - | -
PPIACPT: Pyrophosphate:acetate phosphotransferase | Acetate + Diphosphate -> Acetyl phosphate + phosphate | cytosol | - | HMPREF9590_RS05345 or WP_002515151.1 | -
PYROX: pyruvate oxidase | H+ + O2 + phosphate + Pyruvate -> Acetyl phosphate + CO2 + Hydrogen peroxide | cytosol | 1.2.3.3 | WP_002516994.1 | -
D_LACD: D-Lactate dehydrogenase irreversible | 2 Ferricytochrome c + D-lactate -> 2 Ferrocytochrome C + 2 H+ + Pyruvate | cytosol | 1.1.2.4, 1.1.2.5 | HMPREF9590_RS09505 | -
LACL: S lactate acetaldehyde lyase formate forming | L-lactate -> Acetaldehyde + Formate | cytosol | - | HMPREF9590_RS10780 or HMPREF9590_RS02365 | -
LDH_D2: D-lactate dehydrogenase | D-lactate + Ubiquinone-8 -> Pyruvate + Ubiquinol-8 | cytosol | 1.1.2.4 | HMPREF9590_RS09505 | -
L_LACD: L-Lactate dehydrogenase, irreversible | 2 Ferricytochrome c + L-lactate -> 2 Ferrocytochrome C + 2 H+ + Pyruvate | cytosol | - | HMPREF9590_RS01220 or WP_002515491.1 or HMPREF9590_RS03985 or HMPREF9590_RS07020 | -
L_LACD2: L-Lactate dehydrogenase (ubiquinone) | L-lactate + Ubiquinone-8 -> Pyruvate + Ubiquinol-8 | cytosol | 1.1.2.3 | WP_002515491.1 or HMPREF9590_RS01220 or HMPREF9590_RS03985 or HMPREF9590_RS07020 | -
L_LACD3: L-Lactate dehydrogenase (menaquinone) | L-lactate + Menaquinone 8 -> Menaquinol 8 + Pyruvate | cytosol | 1.1.2.3 | HMPREF9590_RS03985 or HMPREF9590_RS01220 or WP_002515491.1 or HMPREF9590_RS07020 | -